blankName (saracardoso/Metabolic_Models): Leukotriene metabolism
Organism: Homo sapiens
169 reactions and 205 genes.

- H+ + leukotriene C4 → 5-L-gamma-glutamyl + LTD4 in the extracellular. MAR01084 (EC 2.3.2.2), encoded by GGT5 or GGT1 or GGTLC2 or GGT7 or GGT2P or GGTLC1 or GGT6. PMID 6122208. Closed in the default model.
- H2O + LTD4 → glycine + leukotriene E4 in the extracellular. MAR01085 (EC 3.4.13.19), encoded by DPEP1 or DPEP3 or DPEP2. PMID 3563417, 6293969. Closed in the default model.
- CoA + H+ + N-acetyl-LTE4 ⇌ acetyl-CoA + leukotriene E4 in the cytosol. MAR01088 (EC 2.3.1.-), encoded by ZDHHC6 or HHAT or LPCAT2 or NAT14 or SH3GLB1 or ZDHHC8 or PNPLA3 or NAA10 or PORCN or ZDHHC15 or PLA2G15 or ZDHHC2 or YKT6 or NAT9 or NAA40 or LPCAT3 or NAA50 or NAA60 or LPGAT1 or MBOAT7 or PLAAT2 or NAT10 or ZDHHC4 or ESCO1 or MBOAT2 or NAT8 or LIPT1 or LPCAT1 or ZDHHC7 or ZDHHC5 or ZDHHC1 or ZDHHC12 or ZDHHC3 or ZDHHC19 or NAT16 or ZDHHC16 or ESCO2 or MBOAT1 or LCLAT1 or NAA20 or ZDHHC24 or ZDHHC14 or ZDHHC21 or LPCAT4 or ZDHHC13 or ZDHHC22 or MBOAT4 or ZDHHC20 or DGAT2L6 or ZDHHC23 or SATL1 or ZDHHC17 or ZDHHC9 or ZDHHC11 or GLYATL3 or ZDHHC18 or ZDHHC11B or NAA80. PMID 9870464, 9755286, 10833489, 9526099.
- H+ + leukotriene E4 → 11-trans-LTE4 in the cytosol. MAR01087, no gene assigned.
- CoA + H+ + N-acetyl-LTE4 ⇌ acetyl-CoA + leukotriene E4 in the nucleus. MAR01091 (EC 2.3.1.-), encoded by ZDHHC6 or HHAT or LPCAT2 or NAT14 or SH3GLB1 or ZDHHC8 or PNPLA3 or NAA10 or PORCN or ZDHHC15 or PLA2G15 or ZDHHC2 or YKT6 or NAT9 or NAA40 or LPCAT3 or NAA50 or NAA60 or LPGAT1 or MBOAT7 or PLAAT2 or NAT10 or ZDHHC4 or ESCO1 or MBOAT2 or NAT8 or LIPT1 or LPCAT1 or ZDHHC7 or ZDHHC5 or ZDHHC1 or ZDHHC12 or ZDHHC3 or ZDHHC19 or NAT16 or ZDHHC16 or ESCO2 or MBOAT1 or LCLAT1 or NAA20 or ZDHHC24 or ZDHHC14 or ZDHHC21 or LPCAT4 or ZDHHC13 or ZDHHC22 or MBOAT4 or ZDHHC20 or DGAT2L6 or ZDHHC23 or SATL1 or ZDHHC17 or ZDHHC9 or ZDHHC11 or GLYATL3 or ZDHHC18 or ZDHHC11B or NAA80. PMID 9870464, 9755286, 10833489, 9526099.
- 5,6-epoxytetraene + H2O + NADP+ ⇌ H+ + leukotriene A4 + NADPH + O2 in the cytosol. MAR01093 (EC 1.13.11.31, 1.13.11.34), encoded by ALOX5 or ALOX12. PMID 10224163, 9870464, 11323741.
- H2O + leukotriene A4 → leukotriene B4 in the cytosol. MAR01080 (EC 3.3.2.6, 3.4.11.6), encoded by LTA4H or RNPEP. PMID 6490615, 2995393. Closed in the default model.
- leukotriene B4 + NAD+ → 12-keto-LTB4 + H+ + NADH in the cytosol. MAR01100 (EC 1.1.1.184), encoded by DHRS4 or CBR1 or CBR3. PMID 9862787, 11368003, 9799565.
- 12-keto-LTB4 + H+ + NADPH + O2 → 12-oxo-20-hydroxy-LTB4 + H2O + NADP+ in the cytosol. MAR01107 (EC 1.14.13.30), encoded by CYP4F11 or CYP4F22 or CYP4F2 or CYP4F8 or CYP4F3. PMID 9799565, 9862787, 11368003.
- 12-oxo-20-hydroxy-LTB4 + H+ + NADPH + O2 → 12-oxo-20-dihydroxy-LTB4 + H2O + NADP+ in the cytosol. MAR01109 (EC 1.14.13.30), encoded by CYP4F11 or CYP4F22 or CYP4F2 or CYP4F8 or CYP4F3. PMID 9799565, 9862787, 11368003.
- 12-oxo-20-dihydroxy-LTB4 + H+ + NADPH + O2 → 12-oxo-20-trihydroxy-LTB4 + H2O + NADP+ in the cytosol. MAR01111 (EC 1.14.13.30), encoded by CYP4F11 or CYP4F22 or CYP4F2 or CYP4F8 or CYP4F3. PMID 9799565, 9862787, 11368003.
- 12-oxo-20-carboxy-LTB4 + H+ + H2O ⇌ 12-oxo-20-trihydroxy-LTB4 in the cytosol. MAR01114, no gene assigned. PMID 9799565, 9862787, 11368003.
- 12,20-dioxo-LTB4 + H2O ⇌ 12-oxo-20-dihydroxy-LTB4 in the cytosol. MAR01113, no gene assigned. PMID 9799565, 9862787, 11368003.
- 12-keto-LTB4 + GSH ⇌ 12-oxo-c-LTB3 in the cytosol. MAR01119 (EC 2.5.1.18), encoded by MGST1 or GSTO2 or GSTP1 or MGST2 or GSTT2 or GSTZ1 or GSTT2B or GSTM1 or GSTM5 or GSTM3 or MGST3 or PTGES or GSTO1 or HPGDS or GSTM4 or GSTA4 or GSTA3 or GSTA5 or GSTK1 or GSTM2 or GSTA1 or GSTA2. PMID 8244977.
- 10,11-dihydro-12R-hydroxy-LTC4 + NADP+ ⇌ 12-oxo-c-LTB3 + H+ + NADPH in the cytosol. MAR01123 (EC 1.1.1.184), encoded by DHRS4 or CBR1 or CBR3. PMID 8244977.
- 12-keto-LTB4 + H+ + NADH → 10,11-dihydro-12-oxo-LTB4 + NAD+ in the cytosol. MAR01228 (EC 1.3.1.-), encoded by PTGR1 or HSD17B12 or TECRL. PMID 9862787, 8244977.
- 10,11-dihydro-12-oxo-LTB4 + H+ + NADPH → 10,11-dihydro-LTB4 + NADP+ in the cytosol. MAR01231 (EC 1.1.1.184), encoded by DHRS4 or CBR1 or CBR3. PMID 9862787, 8244977.
- 10,11-dihydro-LTB4 + H+ + NADPH + O2 → 20-OH-10,11-dihydro-LTB4 + H2O + NADP+ in the cytosol. MAR01234 (EC 1.14.13.30), encoded by CYP4F11 or CYP4F22 or CYP4F2 or CYP4F8 or CYP4F3. PMID 9862787, 8244977. Closed in the default model.
- 20-OH-10,11-dihydro-LTB4 + H+ + NADPH + O2 → 10,11-dihydro-20-dihydroxy-LTB4 + H2O + NADP+ in the cytosol. MAR01236 (EC 1.14.13.30), encoded by CYP4F11 or CYP4F22 or CYP4F2 or CYP4F8 or CYP4F3. PMID 9862787, 8244977.
- 10,11-dihydro-20-dihydroxy-LTB4 + H+ + NADPH + O2 → 10,11-dihydro-20-trihydroxy-LTB4 + H2O + NADP+ in the cytosol. MAR01238 (EC 1.14.13.30), encoded by CYP4F11 or CYP4F22 or CYP4F2 or CYP4F8 or CYP4F3. PMID 9862787, 8244977.
- 10,11-dihydro-20-trihydroxy-LTB4 ⇌ 20-COOH-10,11-dihydro-LTB4 + H+ + H2O in the cytosol. MAR01241, no gene assigned.
- 20-COOH-10,11-dihydro-LTB4 + NADP+ → 20-COOH-LTB4 + H+ + NADPH in the cytosol. MAR01244 (EC 1.1.1.184), encoded by DHRS4 or CBR1 or CBR3. PMID 9862787, 8847485. Closed in the default model.
- 20-COOH-LTB4 + 2 H+ + NADH ⇌ 20-oxo-LTB4 + H2O + NAD+ in the cytosol. MAR01132 (EC 1.2.1.3), encoded by ALDH3A2 or ALDH2 or ALDH1B1 or ALDH9A1 or ALDH7A1. PMID 9799565, 9862787, 11368003.
- 20-OH-LTB4 + NAD+ ⇌ 20-oxo-LTB4 + H+ + NADH in the cytosol. MAR01129 (EC 1.1.1.1), encoded by ADHFE1 or ADH6 or ADH1A or ADH7 or ADH1B or ADH5 or ADH4 or ADH1C. PMID 9862787, 11368003, 9799565.
- 20-COOH-LTB4 + ATP + CoA → 20-CoA-20-oxo-LTB4 + AMP + PPi in the cytosol. MAR01248 (EC 6.2.1.3), encoded by ACSL4 or ACSBG1 or ACSL3 or ACSBG2 or SLC27A2 or ACSL1 or ACSL6 or ACSL5 or MEIKIN. PMID 9784915. Closed in the default model.
- 10,11-dihydro-LTB4-CoA + AMP + PPi ⇌ 10,11-dihydro-LTB4 + ATP + CoA in the cytosol. MAR01263 (EC 6.2.1.3), encoded by ACSL4 or ACSBG1 or ACSL3 or ACSBG2 or SLC27A2 or ACSL1 or ACSL6 or ACSL5 or MEIKIN. PMID 9784915.
- H+ + leukotriene B4 + NADPH + O2 → 20-OH-LTB4 + H2O + NADP+ in the cytosol. MAR01126 (EC 1.14.13.30), encoded by CYP4F11 or CYP4F22 or CYP4F2 or CYP4F8 or CYP4F3.
- 20-OH-LTB4 + H+ + NADPH + O2 → 20-dihydroxy-LTB4 + H2O + NADP+ in the cytosol. MAR01137 (EC 1.14.13.30), encoded by CYP4F11 or CYP4F22 or CYP4F2 or CYP4F8 or CYP4F3. PMID 9799565, 9862787, 11368003.
- 20-dihydroxy-LTB4 + H+ + NADPH + O2 → 20-trihydroxy-LTB4 + H2O + NADP+ in the cytosol. MAR01139 (EC 1.14.13.30), encoded by CYP4F11 or CYP4F22 or CYP4F2 or CYP4F8 or CYP4F3. PMID 9799565, 9862787, 11368003.
- GSH + leukotriene A4 → leukotriene C4 in the cytosol. MAR01081 (EC 4.4.1.20), encoded by LTC4S. PMID 8052639, 7937884.
- H2O + leukotriene C4 → glutamate + LTD4 in the cytosol. MAR04796 (EC 2.3.2.2), encoded by GGT5 or GGT1 or GGTLC2 or GGT7 or GGT2P or GGT6 or GGTLC3. PMID 1968061. Closed in the default model.
- H2O + leukotriene A4 → 12-epi-LTB4 in the cytosol. MAR01092, no gene assigned.
- H+ + leukotriene A4 + NADPH + O2 → 5,6-epoxytetraene + H2O + NADP+ in the nucleus. MAR01096 (EC 1.13.11.31, 1.13.11.34), encoded by ALOX5 or ALOX12. PMID 10224163, 9870464, 11323741.
- 13,14-dihydro-15-oxo-lipoxin A4 + NADP+ ⇌ 15-oxo-lipoxin A4 + H+ + NADPH in the cytosol. MAR01098 (EC 1.1.1.-), encoded by HSD17B14 or HSD3B7 or DHRS2 or HTATIP2 or RDH10 or MDH1B or RDH12 or CBR4 or CTBP1 or RDH13 or BDH2 or HSD11B1L or SDR9C7 or SDR16C5 or HSD11B2 or SDR42E2 or SDR42E1 or WWOX or AKR1C1 or ADH5 or AKR1B10 or HSD17B11 or AKR1C4 or HSD17B8 or AKR1B15 or RDH14. PMID 10837478.
- 15-oxo-lipoxin A4 + H+ + NADH ⇌ lipoxin A4 + NAD+ in the cytosol. MAR01097 (EC 1.1.1.141), encoded by HPGD.
- 13,14-dihydro-15-oxo-lipoxin A4 + H+ + NADPH ⇌ 13,14-dihydro-lipoxin A4 + NADP+ in the cytosol. MAR01099 (EC 1.1.1.141), encoded by HPGD.
- leukotriene B4 + NAD+ → 12-keto-LTB4 + H+ + NADH in the mitochondria. MAR01101 (EC 1.1.1.184), encoded by DHRS4 or CBR1 or CBR3. PMID 9862787, 11368003, 9799565.
- 12-keto-LTB4 + GSH ⇌ 12-oxo-c-LTB3 in the mitochondria. MAR01120 (EC 2.5.1.18), encoded by MGST1 or GSTO2 or GSTP1 or MGST2 or GSTT2 or GSTZ1 or GSTT2B or GSTM1 or GSTM5 or GSTM3 or MGST3 or PTGES or GSTO1 or HPGDS or GSTM4 or GSTA4 or GSTA3 or GSTA5 or GSTK1 or GSTM2 or GSTA1 or GSTA2. PMID 8244977.
- 10,11-dihydro-12R-hydroxy-LTC4 + NADP+ ⇌ 12-oxo-c-LTB3 + H+ + NADPH in the mitochondria. MAR01124 (EC 1.1.1.184), encoded by DHRS4 or CBR1 or CBR3. PMID 8244977.
- 12-keto-LTB4 + H+ + NADH → 10,11-dihydro-12-oxo-LTB4 + NAD+ in the mitochondria. MAR01229 (EC 1.3.1.-), encoded by PTGR1 or HSD17B12 or TECRL. PMID 9862787, 8244977. Closed in the default model.
- 10,11-dihydro-12-oxo-LTB4 + H+ + NADPH → 10,11-dihydro-LTB4 + NADP+ in the mitochondria. MAR01232 (EC 1.1.1.184), encoded by DHRS4 or CBR1 or CBR3. PMID 9862787, 8244977. Closed in the default model.
- leukotriene B4 + NADP+ → 12-keto-LTB4 + H+ + NADPH in the mitochondria. MAR01102 (EC 1.1.1.184), encoded by DHRS4 or CBR1 or CBR3. PMID 7929234, 1326548. Closed in the default model.
- leukotriene B4 + NAD+ → 12-keto-LTB4 + H+ + NADH in the endoplasmic reticulum. MAR01103 (EC 1.1.1.184), encoded by DHRS4 or CBR1 or CBR3. PMID 9862787, 11368003, 9799565.
- 12-keto-LTB4 + H+ + NADPH + O2 → 12-oxo-20-hydroxy-LTB4 + H2O + NADP+ in the endoplasmic reticulum. MAR01108 (EC 1.14.13.30), encoded by CYP4F11 or CYP4F22 or CYP4F2 or CYP4F8 or CYP4F3. PMID 9799565, 9862787, 11368003.
- 12-oxo-20-hydroxy-LTB4 + H+ + NADPH + O2 → 12-oxo-20-dihydroxy-LTB4 + H2O + NADP+ in the endoplasmic reticulum. MAR01110 (EC 1.14.13.30), encoded by CYP4F11 or CYP4F22 or CYP4F2 or CYP4F8 or CYP4F3. PMID 9799565, 9862787, 11368003.
- 12-oxo-20-dihydroxy-LTB4 + H+ + NADPH + O2 → 12-oxo-20-trihydroxy-LTB4 + H2O + NADP+ in the endoplasmic reticulum. MAR01112 (EC 1.14.13.30), encoded by CYP4F11 or CYP4F22 or CYP4F2 or CYP4F8 or CYP4F3. PMID 9799565, 9862787, 11368003.
- 12-oxo-20-carboxy-LTB4 + H+ + H2O ⇌ 12-oxo-20-trihydroxy-LTB4 in the endoplasmic reticulum. MAR01115, no gene assigned. PMID 9799565, 9862787, 11368003.
- 12-keto-LTB4 + GSH ⇌ 12-oxo-c-LTB3 in the endoplasmic reticulum. MAR01121 (EC 2.5.1.18), encoded by MGST1 or GSTO2 or GSTP1 or MGST2 or GSTT2 or GSTZ1 or GSTT2B or GSTM1 or GSTM5 or GSTM3 or MGST3 or PTGES or GSTO1 or HPGDS or GSTM4 or GSTA4 or GSTA3 or GSTA5 or GSTK1 or GSTM2 or GSTA1 or GSTA2. PMID 8244977.
- leukotriene B4 + NADP+ → 12-keto-LTB4 + H+ + NADPH in the peroxisome. MAR01105 (EC 1.1.1.184), encoded by DHRS4 or CBR1 or CBR3. PMID 7929234, 1326548.
- 12-keto-LTB4 + GSH ⇌ 12-oxo-c-LTB3 in the peroxisome. MAR01122 (EC 2.5.1.18), encoded by MGST1 or GSTO2 or GSTP1 or MGST2 or GSTT2 or GSTZ1 or GSTT2B or GSTM1 or GSTM5 or GSTM3 or MGST3 or PTGES or GSTO1 or HPGDS or GSTM4 or GSTA4 or GSTA3 or GSTA5 or GSTK1 or GSTM2 or GSTA1 or GSTA2. PMID 8244977.
- 10,11-dihydro-12R-hydroxy-LTC4 + NADP+ ⇌ 12-oxo-c-LTB3 + H+ + NADPH in the peroxisome. MAR01125 (EC 1.1.1.184), encoded by DHRS4 or CBR1 or CBR3. PMID 8244977.
- 12-keto-LTB4 + H+ + NADH → 10,11-dihydro-12-oxo-LTB4 + NAD+ in the peroxisome. MAR01230 (EC 1.3.1.-), encoded by PTGR1 or HSD17B12 or TECRL. PMID 9862787, 8244977.
- 10,11-dihydro-12-oxo-LTB4 + H+ + NADPH → 10,11-dihydro-LTB4 + NADP+ in the peroxisome. MAR01233 (EC 1.1.1.184), encoded by DHRS4 or CBR1 or CBR3. PMID 9862787, 8244977. Closed in the default model.
- 10,11-dihydro-12-epi-LTB4 + NADP+ ⇌ 10,11-dihydro-12-oxo-LTB4 + H+ + NADPH in the peroxisome. MAR01282 (EC 1.1.1.184), encoded by DHRS4 or CBR1 or CBR3.
- leukotriene B4 + NAD+ → 12-keto-LTB4 + H+ + NADH in the peroxisome. MAR01106 (EC 1.1.1.184), encoded by DHRS4 or CBR1 or CBR3. PMID 9862787, 11368003, 9799565. Closed in the default model.
- 12-oxo-10,11-dihydro-20-COOH-LTB4 + NADP+ ⇌ 12-oxo-20-carboxy-LTB4 + H+ + NADPH in the cytosol. MAR01116 (EC 1.1.1.184), encoded by DHRS4 or CBR1 or CBR3. PMID 8244977, 9862787.
- 12-oxo-10,11-dihydro-20-COOH-LTB4 + NADP+ ⇌ 12-oxo-20-carboxy-LTB4 + H+ + NADPH in the endoplasmic reticulum. MAR01117 (EC 1.1.1.184), encoded by DHRS4 or CBR1 or CBR3. PMID 8244977, 9862787.
- H+ + leukotriene B4 + NADPH + O2 → 20-OH-LTB4 + H2O + NADP+ in the mitochondria. MAR01127 (EC 1.14.13.30), encoded by CYP4F11 or CYP4F22 or CYP4F2 or CYP4F8 or CYP4F3. Closed in the default model.
- 20-OH-LTB4 + NAD+ → 20-oxo-LTB4 + H+ + NADH in the mitochondria. MAR01130 (EC 1.1.1.1), encoded by ADHFE1 or ADH6 or ADH1A or ADH7 or ADH1B or ADH5 or ADH4 or ADH1C. PMID 9862787, 11368003, 9799565. Closed in the default model.
- H+ + leukotriene B4 + NADPH + O2 → 20-OH-LTB4 + H2O + NADP+ in the endoplasmic reticulum. MAR01128 (EC 1.14.13.30), encoded by CYP4F11 or CYP4F22 or CYP4F2 or CYP4F8 or CYP4F3. Closed in the default model.
- 20-OH-LTB4 + NAD+ → 20-oxo-LTB4 + H+ + NADH in the endoplasmic reticulum. MAR01131 (EC 1.1.1.1), encoded by ADHFE1 or ADH6 or ADH1A or ADH7 or ADH1B or ADH5 or ADH4 or ADH1C. PMID 9862787, 11368003, 9799565. Closed in the default model.
- 20-OH-LTB4 + H+ + NADPH + O2 → 20-dihydroxy-LTB4 + H2O + NADP+ in the endoplasmic reticulum. MAR01138 (EC 1.14.13.30), encoded by CYP4F11 or CYP4F22 or CYP4F2 or CYP4F8 or CYP4F3. PMID 9799565, 9862787, 11368003. Closed in the default model.
- 20-dihydroxy-LTB4 → 20-oxo-LTB4 + H2O in the endoplasmic reticulum. MAR01136, no gene assigned. PMID 9799565, 9862787, 11368003. Closed in the default model.
- 20-dihydroxy-LTB4 + H+ + NADPH + O2 → 20-trihydroxy-LTB4 + H2O + NADP+ in the endoplasmic reticulum. MAR01140 (EC 1.14.13.30), encoded by CYP4F11 or CYP4F22 or CYP4F2 or CYP4F8 or CYP4F3. PMID 9799565, 9862787, 11368003. Closed in the default model.
- 20-COOH-LTB4 + 2 H+ + NADH → 20-oxo-LTB4 + H2O + NAD+ in the endoplasmic reticulum. MAR01134 (EC 1.2.1.3), encoded by ALDH3A2 or ALDH2 or ALDH1B1 or ALDH9A1 or ALDH7A1. PMID 9799565, 9862787, 11368003. Closed in the default model.
- 20-COOH-LTB4 + H+ + H2O → 20-trihydroxy-LTB4 in the endoplasmic reticulum. MAR01142, no gene assigned. PMID 9799565, 9862787, 11368003. Closed in the default model.
- 5-oxo-6-trans-LTB4 + H+ + NADPH ⇌ 6-trans-LTB4 + NADP+ in the cytosol. MAR01146 (EC 1.1.1.184), encoded by DHRS4 or CBR1 or CBR3. PMID 9694844.
- 5-oxo-6-trans-LTB4 + H+ + NADPH ⇌ 6-trans-LTB4 + NADP+ in the mitochondria. MAR01147 (EC 1.1.1.184), encoded by DHRS4 or CBR1 or CBR3. PMID 9694844.
- 5-oxo-6-trans-LTB4 + H+ + NADPH ⇌ 6-trans-LTB4 + NADP+ in the peroxisome. MAR01148 (EC 1.1.1.184), encoded by DHRS4 or CBR1 or CBR3. PMID 9694844.
- 5-oxo-6-trans-LTB4 + H+ + NADPH ⇌ 6,7-dihydro-5-oxo-LTB4 + NADP+ in the cytosol. MAR01149, encoded by CYP3A43 or CYP2D6 or CYP3A5 or CYP2C18 or CYP2E1 or CYP2J2 or CYP19A1 or CYP1B1 or CYP2C9 or CYP2C8 or CYP1A1 or CYP1A2 or CYP4B1 or CYP2U1 or CYP3A4 or CYP3A7 or CYP2S1 or CYP4F11 or CYP4Z1 or CYP4F12 or CYP4X1 or CYP4F8 or CYP2B6 or CYP2F1 or CYP2A13 or CYP2A7 or CYP2A6 or CYP3A7-CYP3A51P.
- 6,7-dihydro-5-oxo-LTB4 + H+ + NADPH ⇌ 6,7-dihydro-LTB4 + NADP+ in the cytosol. MAR01153 (EC 1.14.14.1), encoded by CYP3A43 or CYP2D6 or CYP3A5 or CYP2C18 or CYP2E1 or CYP2J2 or CYP19A1 or CYP1B1 or CYP2C9 or CYP2C8 or CYP1A1 or CYP1A2 or CYP4B1 or CYP2U1 or CYP3A4 or CYP3A7 or CYP2C19 or CYP2S1 or CYP4F11 or CYP4Z1 or CYP4F12 or CYP4X1 or CYP4F8 or CYP2B6 or CYP2F1 or CYP2A13 or CYP2A7 or CYP2A6 or CYP3A7-CYP3A51P. PMID 9694844.
- 5-oxo-12(R)-hydroxy-eicosa-(8E,10E,14Z)-trienoyl-CoA + AMP + PPi ⇌ 6,7-dihydro-5-oxo-LTB4 + ATP + CoA in the cytosol. MAR01157 (EC 6.2.1.3), encoded by ACSL4 or ACSBG1 or ACSL3 or ACSBG2 or SLC27A2 or ACSL1 or ACSL6 or ACSL5 or MEIKIN. PMID 9784915.
- 5-oxo-6-trans-LTB4 + H+ + NADPH ⇌ 6,7-dihydro-5-oxo-LTB4 + NADP+ in the mitochondria. MAR01150, encoded by CYP3A43 or CYP2D6 or CYP3A5 or CYP2C18 or CYP2E1 or CYP2J2 or CYP19A1 or CYP1B1 or CYP2C9 or CYP2C8 or CYP1A1 or CYP1A2 or CYP4B1 or CYP2U1 or CYP3A4 or CYP3A7 or CYP2S1 or CYP4F11 or CYP4Z1 or CYP4F12 or CYP4X1 or CYP4F8 or CYP2B6 or CYP2F1 or CYP2A13 or CYP2A7 or CYP2A6 or CYP3A7-CYP3A51P.
- 6,7-dihydro-5-oxo-LTB4 + H+ + NADPH ⇌ 6,7-dihydro-LTB4 + NADP+ in the mitochondria. MAR01154 (EC 1.14.14.1), encoded by CYP3A43 or CYP2D6 or CYP3A5 or CYP2C18 or CYP2E1 or CYP2J2 or CYP19A1 or CYP1B1 or CYP2C9 or CYP2C8 or CYP1A1 or CYP1A2 or CYP4B1 or CYP2U1 or CYP3A4 or CYP3A7 or CYP2C19 or CYP2S1 or CYP4F11 or CYP4Z1 or CYP4F12 or CYP4X1 or CYP4F8 or CYP2B6 or CYP2F1 or CYP2A13 or CYP2A7 or CYP2A6 or CYP3A7-CYP3A51P. PMID 9694844.
- 5-oxo-6-trans-LTB4 + H+ + NADPH ⇌ 6,7-dihydro-5-oxo-LTB4 + NADP+ in the endoplasmic reticulum. MAR01151, encoded by CYP3A43 or CYP2D6 or CYP3A5 or CYP2C18 or CYP2E1 or CYP2J2 or CYP19A1 or CYP1B1 or CYP2C9 or CYP2C8 or CYP1A1 or CYP1A2 or CYP4B1 or CYP2U1 or CYP3A4 or CYP3A7 or CYP2S1 or CYP4F11 or CYP4Z1 or CYP4F12 or CYP4X1 or CYP4F8 or CYP2B6 or CYP2F1 or CYP2A13 or CYP2A7 or CYP2A6 or CYP3A7-CYP3A51P.
- 6,7-dihydro-5-oxo-LTB4 + H+ + NADPH ⇌ 6,7-dihydro-LTB4 + NADP+ in the endoplasmic reticulum. MAR01155 (EC 1.14.14.1), encoded by CYP3A43 or CYP2D6 or CYP3A5 or CYP2C18 or CYP2E1 or CYP2J2 or CYP19A1 or CYP1B1 or CYP2C9 or CYP2C8 or CYP1A1 or CYP1A2 or CYP4B1 or CYP2U1 or CYP3A4 or CYP3A7 or CYP2C19 or CYP2S1 or CYP4F11 or CYP4Z1 or CYP4F12 or CYP4X1 or CYP4F8 or CYP2B6 or CYP2F1 or CYP2A13 or CYP2A7 or CYP2A6 or CYP3A7-CYP3A51P. PMID 9694844.
- 5-oxo-12(R)-hydroxy-eicosa-(8E,10E,14Z)-trienoyl-CoA + AMP + PPi ⇌ 6,7-dihydro-5-oxo-LTB4 + ATP + CoA in the endoplasmic reticulum. MAR01159 (EC 6.2.1.3), encoded by ACSL4 or ACSBG1 or ACSL3 or ACSBG2 or SLC27A2 or ACSL1 or ACSL6 or ACSL5 or MEIKIN. PMID 9784915.
- 5-oxo-6-trans-LTB4 + H+ + NADPH ⇌ 6,7-dihydro-5-oxo-LTB4 + NADP+ in the peroxisome. MAR01152, encoded by CYP3A43 or CYP2D6 or CYP3A5 or CYP2C18 or CYP2E1 or CYP2J2 or CYP19A1 or CYP1B1 or CYP2C9 or CYP2C8 or CYP1A1 or CYP1A2 or CYP4B1 or CYP2U1 or CYP3A4 or CYP3A7 or CYP2S1 or CYP4F11 or CYP4Z1 or CYP4F12 or CYP4X1 or CYP4F8 or CYP2B6 or CYP2F1 or CYP2A13 or CYP2A7 or CYP2A6 or CYP3A7-CYP3A51P.
- 6,7-dihydro-5-oxo-LTB4 + H+ + NADPH ⇌ 6,7-dihydro-LTB4 + NADP+ in the peroxisome. MAR01156 (EC 1.14.14.1), encoded by CYP3A43 or CYP2D6 or CYP3A5 or CYP2C18 or CYP2E1 or CYP2J2 or CYP19A1 or CYP1B1 or CYP2C9 or CYP2C8 or CYP1A1 or CYP1A2 or CYP4B1 or CYP2U1 or CYP3A4 or CYP3A7 or CYP2C19 or CYP2S1 or CYP4F11 or CYP4Z1 or CYP4F12 or CYP4X1 or CYP4F8 or CYP2B6 or CYP2F1 or CYP2A13 or CYP2A7 or CYP2A6 or CYP3A7-CYP3A51P. PMID 9694844.
- 5-oxo-12(R)-hydroxy-eicosa-(8E,10E,14Z)-trienoyl-CoA + AMP + PPi → 6,7-dihydro-5-oxo-LTB4 + ATP + CoA in the mitochondria. MAR01158 (EC 6.2.1.3), encoded by ACSL4 or ACSBG1 or ACSL3 or ACSBG2 or SLC27A2 or ACSL1 or ACSL6 or ACSL5 or MEIKIN. PMID 9784915. Closed in the default model.
- 5-oxo-12(R)-hydroxy-eicosa-(8E,10E,14Z)-trienoyl-CoA + AMP + PPi → 6,7-dihydro-5-oxo-LTB4 + ATP + CoA in the peroxisome. MAR01160 (EC 6.2.1.3), encoded by ACSL4 or ACSBG1 or ACSL3 or ACSBG2 or SLC27A2 or ACSL1 or ACSL6 or ACSL5 or MEIKIN. PMID 9784915. Closed in the default model.
- 5-oxo-12(R)-hydroxy-eicosa-(8E,10E,14Z)-trienoyl-CoA + O2 → 5-oxo-12(R)-hydroxy-eicosa-(2E,8E,10E,14Z)-tetraenoyl-CoA + H2O2 in the mitochondria. MAR01161 (EC 1.3.3.6), encoded by ACOX3 or ACOX1. PMID 7649996.
- 5-oxo-12(R)-hydroxy-eicosa-(2E,8E,10E,14Z)-tetraenoyl-CoA + H2O → 3(S),12(R)-dihydroxy-5-oxo-eicosa-(8E,10E,14Z)-trienoyl-CoA in the mitochondria. MAR01163 (EC 4.2.1.17), encoded by HADHA and EHHADH and ECHS1. PMID 7649996.
- 3(S),12(R)-dihydroxy-5-oxo-eicosa-(8E,10E,14Z)-trienoyl-CoA + NAD+ → 3,5-dioxo-12(R)-hydroxy-eicosa-(8E,10E,14Z)-trienoyl-CoA + H+ + NADH in the mitochondria. MAR01165 (EC 1.1.1.35, 1.1.1.211), encoded by HSD17B10 and HADHA and HADH. PMID 7649996.
- 3,5-dioxo-12(R)-hydroxy-eicosa-(8E,10E,14Z)-trienoyl-CoA + CoA → 3-oxo-10(R)-hydroxy-octadeca-(6E,8E,12Z)-trienoyl-CoA + acetyl-CoA in the mitochondria. MAR01167 (EC 2.3.1.16, 1.1.1.211), encoded by HADHA and HADHB and ACAA2. PMID 7649996.
- 3-oxo-10(R)-hydroxy-octadeca-(6E,8E,12Z)-trienoyl-CoA + H2O → 3-oxo-10(R)-hydroxy-octadeca-(6E,8E,12Z)-trienoate + CoA + H+ in the mitochondria. MAR01170 (EC 3.1.2.2), encoded by ACOT7 or ACOT2 or BAAT or ACOT4 or ACOT1 or ACOT6. PMID 11673457.
- 5-oxo-12(R)-hydroxy-eicosa-(8E,10E,14Z)-trienoyl-CoA + O2 → 5-oxo-12(R)-hydroxy-eicosa-(2E,8E,10E,14Z)-tetraenoyl-CoA + H2O2 in the peroxisome. MAR01162 (EC 1.3.3.6), encoded by ACOX3 or ACOX1. PMID 7649996.
- 5-oxo-12(R)-hydroxy-eicosa-(2E,8E,10E,14Z)-tetraenoyl-CoA + H2O → 3(S),12(R)-dihydroxy-5-oxo-eicosa-(8E,10E,14Z)-trienoyl-CoA in the peroxisome. MAR01164 (EC 4.2.1.17), encoded by HADHA and EHHADH and ECI1 and ECI2. PMID 7649996.
- 3(S),12(R)-dihydroxy-5-oxo-eicosa-(8E,10E,14Z)-trienoyl-CoA + NAD+ → 3,5-dioxo-12(R)-hydroxy-eicosa-(8E,10E,14Z)-trienoyl-CoA + H+ + NADH in the peroxisome. MAR01166 (EC 1.1.1.35, 1.1.1.211), encoded by ACAA1 and EHHADH and HSD17B4. PMID 7649996.
- 3,5-dioxo-12(R)-hydroxy-eicosa-(8E,10E,14Z)-trienoyl-CoA + CoA → 3-oxo-10(R)-hydroxy-octadeca-(6E,8E,12Z)-trienoyl-CoA + acetyl-CoA in the peroxisome. MAR01168 (EC 2.3.1.16), encoded by ACAA1 and MYO5B. PMID 7649996.
- 3-oxo-10(R)-hydroxy-octadeca-(6E,8E,12Z)-trienoyl-CoA + H2O → 3-oxo-10(R)-hydroxy-octadeca-(6E,8E,12Z)-trienoate + CoA + H+ in the peroxisome. MAR01171 (EC 3.1.2.2), encoded by ACOT7 or ACOT2 or BAAT or ACOT4 or ACOT1 or ACOT6. PMID 11673457.
- 5-oxo-(6E)-12-epi-LTB4 ⇌ 5-oxo-12-HETE in the cytosol. MAR01186, no gene assigned. PMID 1326548, 7929234.
- 5-oxo-(6E)-12-epi-LTB4 + H+ + NADPH ⇌ 6-trans-12-epi-LTB4 + NADP+ in the cytosol. MAR01190 (EC 1.1.1.184), encoded by DHRS4 or CBR1 or CBR3. PMID 9694844.
- 5-oxo-(6E)-12-epi-LTB4 + H+ + NADPH ⇌ 6-trans-12-epi-LTB4 + NADP+ in the mitochondria. MAR01191 (EC 1.1.1.184), encoded by DHRS4 or CBR1 or CBR3. PMID 9694844.
- 5-oxo-(6E)-12-epi-LTB4 + H+ + NADPH ⇌ 6-trans-12-epi-LTB4 + NADP+ in the peroxisome. MAR01192 (EC 1.1.1.184), encoded by DHRS4 or CBR1 or CBR3. PMID 9694844.
- 5-oxo-(6E)-12-epi-LTB4 + H+ + NADPH ⇌ 6,7-dihydro-5-oxo-12-epi-LTB4 + NADP+ in the cytosol. MAR01193 (EC 1.14.14.1), encoded by CYP3A43 or CYP2D6 or CYP3A5 or CYP2C18 or CYP2E1 or CYP2J2 or CYP19A1 or CYP1B1 or CYP2C9 or CYP2C8 or CYP1A1 or CYP1A2 or CYP4B1 or CYP2U1 or CYP3A4 or CYP3A7 or CYP2C19 or CYP2S1 or CYP4F11 or CYP4Z1 or CYP4F12 or CYP4X1 or CYP4F8 or CYP2B6 or CYP2F1 or CYP2A13 or CYP2A7 or CYP2A6 or CYP3A7-CYP3A51P. PMID 9694844.
- 6,7-dihydro-12-epi-LTB4 + NADP+ ⇌ 6,7-dihydro-5-oxo-12-epi-LTB4 + H+ + NADPH in the cytosol. MAR01197, no gene assigned.
- 5-oxo-12(S)-hydroxy-eicosa-(8E,10E,14Z)-trienoyl-CoA + AMP + PPi ⇌ 6,7-dihydro-5-oxo-12-epi-LTB4 + ATP + CoA in the cytosol. MAR01200 (EC 6.2.1.3), encoded by ACSL4 or ACSBG1 or ACSL3 or ACSBG2 or SLC27A2 or ACSL1 or ACSL6 or ACSL5 or MEIKIN. PMID 9784915.
- 5-oxo-(6E)-12-epi-LTB4 + H+ + NADPH ⇌ 6,7-dihydro-5-oxo-12-epi-LTB4 + NADP+ in the mitochondria. MAR01194 (EC 1.14.14.1), encoded by CYP3A43 or CYP2D6 or CYP3A5 or CYP2C18 or CYP2E1 or CYP2J2 or CYP19A1 or CYP1B1 or CYP2C9 or CYP2C8 or CYP1A1 or CYP1A2 or CYP4B1 or CYP2U1 or CYP3A4 or CYP3A7 or CYP2C19 or CYP2S1 or CYP4F11 or CYP4Z1 or CYP4F12 or CYP4X1 or CYP4F8 or CYP2B6 or CYP2F1 or CYP2A13 or CYP2A7 or CYP2A6 or CYP3A7-CYP3A51P. PMID 9694844.
- 6,7-dihydro-12-epi-LTB4 + NADP+ ⇌ 6,7-dihydro-5-oxo-12-epi-LTB4 + H+ + NADPH in the mitochondria. MAR01198, no gene assigned.
- 5-oxo-12(S)-hydroxy-eicosa-(8E,10E,14Z)-trienoyl-CoA + AMP + PPi ⇌ 6,7-dihydro-5-oxo-12-epi-LTB4 + ATP + CoA in the mitochondria. MAR01201 (EC 6.2.1.3), encoded by ACSL4 or ACSBG1 or ACSL3 or ACSBG2 or SLC27A2 or ACSL1 or ACSL6 or ACSL5 or MEIKIN. PMID 9784915.
- 5-oxo-(6E)-12-epi-LTB4 + H+ + NADPH ⇌ 6,7-dihydro-5-oxo-12-epi-LTB4 + NADP+ in the endoplasmic reticulum. MAR01195 (EC 1.14.14.1), encoded by CYP3A43 or CYP2D6 or CYP3A5 or CYP2C18 or CYP2E1 or CYP2J2 or CYP19A1 or CYP1B1 or CYP2C9 or CYP2C8 or CYP1A1 or CYP1A2 or CYP4B1 or CYP2U1 or CYP3A4 or CYP3A7 or CYP2C19 or CYP2S1 or CYP4F11 or CYP4Z1 or CYP4F12 or CYP4X1 or CYP4F8 or CYP2B6 or CYP2F1 or CYP2A13 or CYP2A7 or CYP2A6 or CYP3A7-CYP3A51P. PMID 9694844.
- 5-oxo-12(S)-hydroxy-eicosa-(8E,10E,14Z)-trienoyl-CoA + AMP + PPi ⇌ 6,7-dihydro-5-oxo-12-epi-LTB4 + ATP + CoA in the endoplasmic reticulum. MAR01202 (EC 6.2.1.3), encoded by ACSL4 or ACSBG1 or ACSL3 or ACSBG2 or SLC27A2 or ACSL1 or ACSL6 or ACSL5 or MEIKIN. PMID 9784915.
- 5-oxo-(6E)-12-epi-LTB4 + H+ + NADPH ⇌ 6,7-dihydro-5-oxo-12-epi-LTB4 + NADP+ in the peroxisome. MAR01196 (EC 1.14.14.1), encoded by CYP3A43 or CYP2D6 or CYP3A5 or CYP2C18 or CYP2E1 or CYP2J2 or CYP19A1 or CYP1B1 or CYP2C9 or CYP2C8 or CYP1A1 or CYP1A2 or CYP4B1 or CYP2U1 or CYP3A4 or CYP3A7 or CYP2C19 or CYP2S1 or CYP4F11 or CYP4Z1 or CYP4F12 or CYP4X1 or CYP4F8 or CYP2B6 or CYP2F1 or CYP2A13 or CYP2A7 or CYP2A6 or CYP3A7-CYP3A51P. PMID 9694844.
- 6,7-dihydro-12-epi-LTB4 + NADP+ ⇌ 6,7-dihydro-5-oxo-12-epi-LTB4 + H+ + NADPH in the peroxisome. MAR01199, no gene assigned.
- 5-oxo-12(S)-hydroxy-eicosa-(8E,10E,14Z)-trienoyl-CoA + AMP + PPi ⇌ 6,7-dihydro-5-oxo-12-epi-LTB4 + ATP + CoA in the peroxisome. MAR01203 (EC 6.2.1.3), encoded by ACSL4 or ACSBG1 or ACSL3 or ACSBG2 or SLC27A2 or ACSL1 or ACSL6 or ACSL5 or MEIKIN. PMID 9784915.
- 5-oxo-12(S)-hydroxy-eicosa-(8E,10E,14Z)-trienoyl-CoA + O2 → 5-oxo-12(S)-hydroxy-eicosa-(2E,8E,10E,14Z)-tetraenoyl-CoA + H2O2 in the mitochondria. MAR01204 (EC 1.3.3.6), encoded by ACOX3 or ACOX1. PMID 7649996.
- 5-oxo-12(S)-hydroxy-eicosa-(2E,8E,10E,14Z)-tetraenoyl-CoA + H2O → 3(S),12(S)-dihydroxy-5-oxo-eicosa-(8E,10E,14Z)-trienoyl-CoA in the mitochondria. MAR01206 (EC 4.2.1.17), encoded by HADHA and EHHADH and ECHS1. PMID 7649996.
- 3(S),12(S)-dihydroxy-5-oxo-eicosa-(8E,10E,14Z)-trienoyl-CoA + NAD+ → 3,5-dioxo-12(S)-hydroxy-eicosa-(8E,10E,14Z)-trienoyl-CoA + H+ + NADH in the mitochondria. MAR01208 (EC 1.1.1.35, 1.1.1.211), encoded by HSD17B10 and HADHA and HADH. PMID 7649996.
- 3,5-dioxo-12(S)-hydroxy-eicosa-(8E,10E,14Z)-trienoyl-CoA + CoA → 3-oxo-10(S)-hydroxy-octadeca-(6E,8E,12Z)-trienoyl-CoA + acetyl-CoA in the mitochondria. MAR01210 (EC 2.3.1.16, 1.1.1.211), encoded by HADHA and HADHB and ACAA2. PMID 7649996.
- 3-oxo-10(S)-hydroxy-octadeca-(6E,8E,12Z)-trienoyl-CoA + H2O → 3-oxo-10(S)-hydroxy-octadeca-(6E,8E,12Z)-trienoate + CoA + H+ in the mitochondria. MAR01212 (EC 3.1.2.2), encoded by ACOT7 or ACOT2 or BAAT or ACOT4 or ACOT1 or ACOT6. PMID 11673457.
- 5-oxo-12(S)-hydroxy-eicosa-(8E,10E,14Z)-trienoyl-CoA + O2 → 5-oxo-12(S)-hydroxy-eicosa-(2E,8E,10E,14Z)-tetraenoyl-CoA + H2O2 in the peroxisome. MAR01205 (EC 1.3.3.6), encoded by ACOX3 or ACOX1. PMID 7649996.
- 5-oxo-12(S)-hydroxy-eicosa-(2E,8E,10E,14Z)-tetraenoyl-CoA + H2O → 3(S),12(S)-dihydroxy-5-oxo-eicosa-(8E,10E,14Z)-trienoyl-CoA in the peroxisome. MAR01207 (EC 4.2.1.17), encoded by HADHA and EHHADH and ECI1 and ECI2. PMID 7649996.
- 3(S),12(S)-dihydroxy-5-oxo-eicosa-(8E,10E,14Z)-trienoyl-CoA + NAD+ → 3,5-dioxo-12(S)-hydroxy-eicosa-(8E,10E,14Z)-trienoyl-CoA + H+ + NADH in the peroxisome. MAR01209 (EC 1.1.1.35, 1.1.1.211), encoded by ACAA1 and EHHADH and HSD17B4. PMID 7649996.
- 3,5-dioxo-12(S)-hydroxy-eicosa-(8E,10E,14Z)-trienoyl-CoA + CoA → 3-oxo-10(S)-hydroxy-octadeca-(6E,8E,12Z)-trienoyl-CoA + acetyl-CoA in the peroxisome. MAR01211 (EC 2.3.1.16), encoded by ACAA1 and MYO5B. PMID 7649996.
- 3-oxo-10(S)-hydroxy-octadeca-(6E,8E,12Z)-trienoyl-CoA + H2O → 3-oxo-10(S)-hydroxy-octadeca-(6E,8E,12Z)-trienoate + CoA + H+ in the peroxisome. MAR01213 (EC 3.1.2.2), encoded by ACOT7 or ACOT2 or BAAT or ACOT4 or ACOT1 or ACOT6. PMID 11673457.
- 20-COOH-10,11-dihydro-LTB4 + NADP+ → 20-COOH-LTB4 + H+ + NADPH in the mitochondria. MAR01245 (EC 1.1.1.184), encoded by DHRS4 or CBR1 or CBR3. PMID 9862787, 8847485.
- 20-COOH-LTB4 + 2 H+ + NADH → 20-oxo-LTB4 + H2O + NAD+ in the mitochondria. MAR01133 (EC 1.2.1.3), encoded by ALDH3A2 or ALDH2 or ALDH1B1 or ALDH9A1 or ALDH7A1. PMID 9799565, 9862787, 11368003. Closed in the default model.
- 20-COOH-LTB4 + CoA + FAD + H2O + NAD+ → 18-COOH-LTB4 + acetyl-CoA + FADH2 + H+ + NADH in the mitochondria. MAR01247, no gene assigned.
- 20-COOH-LTB4 + ATP + CoA ⇌ 20-CoA-20-oxo-LTB4 + AMP + PPi in the mitochondria. MAR01249 (EC 6.2.1.3), encoded by ACSL4 or ACSBG1 or ACSL3 or ACSBG2 or SLC27A2 or ACSL1 or ACSL6 or ACSL5 or MEIKIN. PMID 9784915.
- 20-CoA-20-oxo-LTB4 + O2 → (18E)-20-oxo-20-CoA-LTB4 + H2O2 in the mitochondria. MAR01253 (EC 1.3.3.6), encoded by ACOX3 or ACOX1. PMID 12054595.
- (18E)-20-oxo-20-CoA-LTB4 + H2O → 20-CoA-20-oxo-18r-hydroxy-LTB4 in the mitochondria. MAR01255 (EC 4.2.1.17), encoded by HADHA and EHHADH and ECHS1. PMID 12054595.
- 20-CoA-20-oxo-18r-hydroxy-LTB4 + NAD+ → 18,20-dioxo-20-CoA-LTB4 + H+ + NADH in the mitochondria. MAR01257 (EC 1.1.1.35, 1.1.1.211), encoded by HSD17B10 and HADHA and HADH. PMID 12054595.
- 18,20-dioxo-20-CoA-LTB4 + CoA → 18-CoA-18-oxo-dinor-LTB4 + acetyl-CoA in the mitochondria. MAR01259 (EC 2.3.1.16, 1.1.1.211), encoded by HADHA and HADHB and ACAA2. PMID 12054595.
- 18-CoA-18-oxo-dinor-LTB4 + H2O → CoA + H+ + omega-carboxy-trinor-LTB4 in the mitochondria. MAR01261 (EC 3.1.2.2), encoded by ACOT7 or ACOT2 or BAAT or ACOT4 or ACOT1 or ACOT6. PMID 11673457.
- 20-COOH-10,11-dihydro-LTB4 + NADP+ → 20-COOH-LTB4 + H+ + NADPH in the peroxisome. MAR01246 (EC 1.1.1.184), encoded by DHRS4 or CBR1 or CBR3. PMID 9862787, 8847485. Closed in the default model.
- 20-COOH-LTB4 + ATP + CoA ⇌ 20-CoA-20-oxo-LTB4 + AMP + PPi in the peroxisome. MAR01251 (EC 6.2.1.3), encoded by ACSL4 or ACSBG1 or ACSL3 or ACSBG2 or SLC27A2 or ACSL1 or ACSL6 or ACSL5 or MEIKIN. PMID 9784915.
- 20-CoA-20-oxo-LTB4 + O2 → (18E)-20-oxo-20-CoA-LTB4 + H2O2 in the peroxisome. MAR01254 (EC 1.3.3.6), encoded by ACOX3 or ACOX1. PMID 12054595.
- (18E)-20-oxo-20-CoA-LTB4 + H2O → 20-CoA-20-oxo-18r-hydroxy-LTB4 in the peroxisome. MAR01256 (EC 4.2.1.17), encoded by HADHA and EHHADH and ECI1 and ECI2. PMID 12054595.
- 20-CoA-20-oxo-18r-hydroxy-LTB4 + NAD+ → 18,20-dioxo-20-CoA-LTB4 + H+ + NADH in the peroxisome. MAR01258 (EC 1.1.1.35, 1.1.1.211), encoded by ACAA1 and EHHADH and HSD17B4. PMID 12054595.
- 18,20-dioxo-20-CoA-LTB4 + CoA → 18-CoA-18-oxo-dinor-LTB4 + acetyl-CoA in the peroxisome. MAR01260 (EC 2.3.1.16), encoded by ACAA1 and MYO5B. PMID 12054595.
- 18-CoA-18-oxo-dinor-LTB4 + H2O → CoA + H+ + omega-carboxy-trinor-LTB4 in the peroxisome. MAR01262 (EC 3.1.2.2), encoded by ACOT7 or ACOT2 or BAAT or ACOT4 or ACOT1 or ACOT6. PMID 11673457.
- 20-COOH-LTB4 + ATP + CoA → 20-CoA-20-oxo-LTB4 + AMP + PPi in the endoplasmic reticulum. MAR01250 (EC 6.2.1.3), encoded by ACSL4 or ACSBG1 or ACSL3 or ACSBG2 or SLC27A2 or ACSL1 or ACSL6 or ACSL5 or MEIKIN. PMID 9784915. Closed in the default model.
- 10,11-dihydro-LTB4-CoA + AMP + PPi → 10,11-dihydro-LTB4 + ATP + CoA in the mitochondria. MAR01264 (EC 6.2.1.3), encoded by ACSL4 or ACSBG1 or ACSL3 or ACSBG2 or SLC27A2 or ACSL1 or ACSL6 or ACSL5 or MEIKIN. PMID 9784915. Closed in the default model.
- 10,11-dihydro-LTB4-CoA + AMP + PPi → 10,11-dihydro-LTB4 + ATP + CoA in the endoplasmic reticulum. MAR01265 (EC 6.2.1.3), encoded by ACSL4 or ACSBG1 or ACSL3 or ACSBG2 or SLC27A2 or ACSL1 or ACSL6 or ACSL5 or MEIKIN. PMID 9784915. Closed in the default model.
- 10,11-dihydro-LTB4 + H+ + NADPH + O2 → 20-OH-10,11-dihydro-LTB4 + H2O + NADP+ in the endoplasmic reticulum. MAR01235 (EC 1.14.13.30), encoded by CYP4F11 or CYP4F22 or CYP4F2 or CYP4F8 or CYP4F3. PMID 9862787, 8244977. Closed in the default model.
- 20-OH-10,11-dihydro-LTB4 + H+ + NADPH + O2 → 10,11-dihydro-20-dihydroxy-LTB4 + H2O + NADP+ in the endoplasmic reticulum. MAR01237 (EC 1.14.13.30), encoded by CYP4F11 or CYP4F22 or CYP4F2 or CYP4F8 or CYP4F3. PMID 9862787, 8244977. Closed in the default model.
- 10,11-dihydro-20-dihydroxy-LTB4 + H+ + NADPH + O2 → 10,11-dihydro-20-trihydroxy-LTB4 + H2O + NADP+ in the endoplasmic reticulum. MAR01239 (EC 1.14.13.30), encoded by CYP4F11 or CYP4F22 or CYP4F2 or CYP4F8 or CYP4F3. PMID 9862787, 8244977. Closed in the default model.
- 10,11-dihydro-LTB4-CoA + AMP + PPi → 10,11-dihydro-LTB4 + ATP + CoA in the peroxisome. MAR01266 (EC 6.2.1.3), encoded by ACSL4 or ACSBG1 or ACSL3 or ACSBG2 or SLC27A2 or ACSL1 or ACSL6 or ACSL5 or MEIKIN. PMID 9784915. Closed in the default model.
- 10,11-dihydro-LTB4-CoA + O2 → 5(S),12(R)-dihydroxy-eicosa-2,8-trans-6,14-cis-tetraenoyl-CoA + H2O2 in the mitochondria. MAR01270 (EC 1.3.3.6), encoded by ACOX3 or ACOX1. PMID 11368003, 9862787.
- 5(S),12(R)-dihydroxy-eicosa-2,8-trans-6,14-cis-tetraenoyl-CoA + H2O → 3(S),5(S),12(R)-trihydroxy-eicosa-8-trans-6,14-cis-trienoyl-CoA in the mitochondria. MAR01272 (EC 4.2.1.17), encoded by HADHA and EHHADH and ECHS1. PMID 11368003, 9862787.
- 3(S),5(S),12(R)-trihydroxy-eicosa-8-trans-6,14-cis-trienoyl-CoA + NAD+ → 3-oxo-5(S),12(R)-dihydroxy-eicosa-8-trans-6,14-cis-trienoyl-CoA + H+ + NADH in the mitochondria. MAR01274 (EC 1.1.1.35, 1.1.1.211), encoded by HSD17B10 and HADHA and HADH. PMID 11368003, 9862787.
- 3-oxo-5(S),12(R)-dihydroxy-eicosa-8-trans-6,14-cis-trienoyl-CoA + CoA → 3(S),10(R)-OH-octadeca-6-trans-4,12-cis-trienoyl-CoA + acetyl-CoA in the mitochondria. MAR01276 (EC 2.3.1.16, 1.1.1.211), encoded by HADHA and HADHB and ACAA2. PMID 9862787, 11368003.
- 3(S),10(R)-OH-octadeca-6-trans-4,12-cis-trienoyl-CoA + H2O → 3(S),10(R)-OH-octadeca-6-trans-4,12-cis-trienoate + CoA + H+ in the mitochondria. MAR01278 (EC 3.1.2.2), encoded by ACOT7 or ACOT2 or BAAT or ACOT4 or ACOT1 or ACOT6. PMID 11673457.
- 10,11-dihydro-LTB4-CoA + O2 → 5(S),12(R)-dihydroxy-eicosa-2,8-trans-6,14-cis-tetraenoyl-CoA + H2O2 in the peroxisome. MAR01271 (EC 1.3.3.6), encoded by ACOX3 or ACOX1. PMID 11368003, 9862787.
- 5(S),12(R)-dihydroxy-eicosa-2,8-trans-6,14-cis-tetraenoyl-CoA + H2O → 3(S),5(S),12(R)-trihydroxy-eicosa-8-trans-6,14-cis-trienoyl-CoA in the peroxisome. MAR01273 (EC 4.2.1.17), encoded by HADHA and EHHADH and ECI1 and ECI2. PMID 11368003, 9862787.
- 3(S),5(S),12(R)-trihydroxy-eicosa-8-trans-6,14-cis-trienoyl-CoA + NAD+ → 3-oxo-5(S),12(R)-dihydroxy-eicosa-8-trans-6,14-cis-trienoyl-CoA + H+ + NADH in the peroxisome. MAR01275 (EC 1.1.1.35, 1.1.1.211), encoded by ACAA1 and EHHADH and HSD17B4. PMID 11368003, 9862787.
- 3-oxo-5(S),12(R)-dihydroxy-eicosa-8-trans-6,14-cis-trienoyl-CoA + CoA → 3(S),10(R)-OH-octadeca-6-trans-4,12-cis-trienoyl-CoA + acetyl-CoA in the peroxisome. MAR01277 (EC 2.3.1.16), encoded by ACAA1 and MYO5B. PMID 9862787, 11368003.
- 3(S),10(R)-OH-octadeca-6-trans-4,12-cis-trienoyl-CoA + H2O → 3(S),10(R)-OH-octadeca-6-trans-4,12-cis-trienoate + CoA + H+ in the peroxisome. MAR01279 (EC 3.1.2.2), encoded by ACOT7 or ACOT2 or BAAT or ACOT4 or ACOT1 or ACOT6. PMID 11673457.
- 10,11-dihydro-12-epi-LTB4 + NADP+ → 10,11-dihydro-12-oxo-LTB4 + H+ + NADPH in the cytosol. MAR01280 (EC 1.1.1.184), encoded by DHRS4 or CBR1 or CBR3. Closed in the default model.
- 10,11-dihydro-12-epi-LTB4 + NADP+ → 10,11-dihydro-12-oxo-LTB4 + H+ + NADPH in the mitochondria. MAR01281 (EC 1.1.1.184), encoded by DHRS4 or CBR1 or CBR3. Closed in the default model.
- 10,11-dihydro-12-epi-LTB4 → 10,11-dihydro-LTB4 in the cytosol. MAR01285, no gene assigned. PMID 9862787, 8244977. Closed in the default model.
- H+ + leukotriene E4 + NADPH + O2 → 20-hydroxy-LTE4 + H2O + NADP+ in the peroxisome. MAR01287 (EC 1.14.13.34), no gene assigned. PMID 12054595.
- 20-hydroxy-LTE4 + NAD+ → 20-oxo-LTE4 + H+ + NADH in the peroxisome. MAR01288 (EC 1.1.1.1), encoded by ADHFE1 or ADH6 or ADH1A or ADH7 or ADH1B or ADH5 or ADH4 or ADH1C. PMID 12054595.
- 20-oxo-LTE4 + H2O + NAD+ → 20-COOH-LTE4 + 2 H+ + NADH in the peroxisome. MAR01289 (EC 1.2.1.3), encoded by ALDH3A2 or ALDH2 or ALDH1B1 or ALDH9A1 or ALDH7A1. PMID 12054595.
- 20-COOH-LTE4-CoA + AMP + PPi ⇌ 20-COOH-LTE4 + ATP + CoA in the peroxisome. MAR01290 (EC 6.2.1.3), encoded by ACSL4 or ACSBG1 or ACSL3 or ACSBG2 or SLC27A2 or ACSL1 or ACSL6 or ACSL5 or MEIKIN. PMID 9784915.
- 20-COOH-LTE4-CoA + O2 → (18E)-20-oxo-20-CoA-LTE4 + H2O2 in the peroxisome. MAR01291 (EC 1.3.3.6), encoded by ACOX3 or ACOX1. PMID 12054595.
- (18E)-20-oxo-20-CoA-LTE4 + H2O → 18(R)-hydroxy-20-oxo-20-CoA-LTE4 in the peroxisome. MAR01292 (EC 4.2.1.17), encoded by HADHA and EHHADH and ECI1 and ECI2. PMID 12054595.
- 18(R)-hydroxy-20-oxo-20-CoA-LTE4 + NAD+ → 20-COOH-18-oxo-LTE4-CoA + H+ + NADH in the peroxisome. MAR01293 (EC 1.1.1.35, 1.1.1.211), encoded by ACAA1 and EHHADH and HSD17B4. PMID 12054595, 12054595.
- 20-COOH-18-oxo-LTE4-CoA + CoA → acetyl-CoA + omega-COOH-dinor-LTE4-CoA in the peroxisome. MAR01294 (EC 2.3.1.16), encoded by ACAA1 and MYO5B. PMID 12054595.
- 18-COOH-LTE4 + CoA + H+ ⇌ H2O + omega-COOH-dinor-LTE4-CoA in the peroxisome. MAR01295 (EC 3.1.2.2), encoded by ACOT7 or ACOT2 or BAAT or ACOT4 or ACOT1 or ACOT6. PMID 11673457.
- O2 + omega-COOH-dinor-LTE4-CoA → 18-COOH-(16E)-dinor-LTE5-CoA + H2O2 in the peroxisome. MAR01296 (EC 1.3.3.6), encoded by ACAA1 or ACOX3 or ACOX1 or ACOX2. PMID 12054595.
- 18-COOH-(15E)-dinor-LTE4-CoA + NADP+ ⇌ 18-COOH-(16E)-dinor-LTE5-CoA + H+ + NADPH in the peroxisome. MAR01297 (EC 1.3.1.34), encoded by DECR1 or DECR2. PMID 12054595.
- 16e-18-oxo-18-CoA-dinor-LTE4 ⇌ 18-COOH-(15E)-dinor-LTE4-CoA in the peroxisome. MAR01298 (EC 5.3.3.8), encoded by HADHA and EHHADH and ECI1 and ECI2. PMID 12054595.
- 16e-18-oxo-18-CoA-dinor-LTE4 + H2O → 16(S)-hydroxy-18-oxo-18-CoA-LTE4 in the peroxisome. MAR01299 (EC 4.2.1.17), encoded by HADHA and EHHADH and ECI1 and ECI2. PMID 12054595.
- 16(S)-hydroxy-18-oxo-18-CoA-LTE4 + NAD+ → 16,18-oxo-18-CoA-dinor-LTE4 + H+ + NADH in the peroxisome. MAR01300 (EC 1.1.1.35, 1.1.1.211), encoded by ACAA1 and EHHADH and HSD17B4. PMID 12054595, 12054595.
- 16e-18-oxo-18-CoA-dinor-LTE4 + CoA + H2O → acetyl-CoA + 5 H+ + omega-COOH-tetranor-LTE3-CoA in the peroxisome. MAR01301 (EC 2.3.1.16), encoded by ACAA1 and MYO5B.
- 3 H+ + O2 + omega-COOH-tetranor-LTE3-CoA → (13E)-tetranor-16-oxo-16-CoA-LTE4 + H2O2 in the peroxisome. MAR01303 (EC 1.3.3.6), encoded by ACOX3 or ACOX1.
- (13E)-tetranor-16-oxo-16-CoA-LTE4 + H2O → (13E)-tetranor-16-carboxy-LTE4 + CoA + H+ in the peroxisome. MAR01304 (EC 3.1.2.2), encoded by ACOT7 or ACOT2 or BAAT or ACOT4 or ACOT1 or ACOT6. PMID 11673457.